Pathway: Vitamin B6 metabolism - Pseudonocardia sp. DSM 110487
KEGG pathway psds00750
Organism: Pseudonocardia sp. DSM 110487 (Prokaryotes > Bacteria > Actinomycetota > Pseudonocardia)
Genes are placed on KEGG's reference pathway by orthology. The organism may not use every step.
Only part of this genome's gene assignments is listed here.
Class: Metabolism > Metabolism of cofactors and vitamins

[Pyridoxal phosphate biosynthesis, erythrose-4P => pyridoxal-P (module M00124, partly present)]
1. D-Erythrose 4-phosphate <=> 4-Phospho-D-erythronate. Reaction R01825.
2. 4-Phospho-D-erythronate <=> 2-Oxo-3-hydroxy-4-phosphobutanoate. Reaction R04210.
3. 2-Oxo-3-hydroxy-4-phosphobutanoate <=> O-Phospho-4-hydroxy-L-threonine. O-Phospho-4-hydroxy-L-threonine + 2-Oxoglutarate <=> 2-Oxo-3-hydroxy-4-phosphobutanoate + L-Glutamate (R05085, EC 2.6.1.52). Catalysed by phosphoserine aminotransferase: serC (K1T35_03435).
4. O-Phospho-4-hydroxy-L-threonine => 2-Amino-3-oxo-4-phosphonooxybutyrate. O-Phospho-4-hydroxy-L-threonine + NAD+ <=> 2-Amino-3-oxo-4-phosphonooxybutyrate + NADH + H+ (R05681, EC 1.1.1.262). Catalysed by 4-hydroxythreonine-4-phosphate dehydrogenase: K1T35_09305.
5. 2-Amino-3-oxo-4-phosphonooxybutyrate => 3-Amino-2-oxopropyl phosphate. 2-Amino-3-oxo-4-phosphonooxybutyrate <=> 3-Amino-2-oxopropyl phosphate + CO2 (R07406, EC 1.1.1.262). Catalysed by 4-hydroxythreonine-4-phosphate dehydrogenase: K1T35_09305.
6. 3-Amino-2-oxopropyl phosphate => Pyridoxine phosphate. Reaction R05838.
7. Pyridoxine phosphate => Pyridoxal phosphate. Pyridoxine phosphate + Oxygen <=> Hydrogen peroxide + Pyridoxal phosphate (R00278, EC 1.4.3.5). Catalysed by pyridoxamine 5'-phosphate oxidase: pdxH (K1T35_03460), K1T35_03640.

[Further reactions]
D-Ribose 5-phosphate + D-Glyceraldehyde 3-phosphate + L-Glutamine => Pyridoxal phosphate. D-Ribose 5-phosphate + D-Glyceraldehyde 3-phosphate + L-Glutamine <=> Pyridoxal phosphate + L-Glutamate + 3 H2O + Orthophosphate (R10089, EC 4.3.3.6). Catalysed by pyridoxal 5'-phosphate synthase pdxS subunit: pdxS (K1T35_22035); pyridoxal 5'-phosphate synthase pdxT subunit: pdxT (K1T35_22100).
O-Phospho-4-hydroxy-L-threonine => 4-Hydroxy-L-threonine. O-Phospho-4-hydroxy-L-threonine + H2O <=> 4-Hydroxy-L-threonine + Orthophosphate (R05086, EC 4.2.3.1). Catalysed by threonine synthase: thrC (K1T35_11005), thrC (K1T35_40905).
Pyridoxine <=> Pyridoxal. Pyridoxine + NADP+ <=> Pyridoxal + NADPH + H+ (R01708, EC 1.1.1.65). Catalysed by pyridoxine 4-dehydrogenase: K1T35_34015, K1T35_47085.
Pyridoxine <=> Pyridoxal. Pyridoxine + Oxygen <=> Pyridoxal + Hydrogen peroxide (R01711, EC 1.4.3.5). Catalysed by pyridoxamine 5'-phosphate oxidase: pdxH, K1T35_03640.
Pyridoxamine phosphate => Pyridoxal phosphate. Pyridoxamine phosphate + H2O + Oxygen <=> Pyridoxal phosphate + Ammonia + Hydrogen peroxide (R00277, EC 1.4.3.5). Catalysed by pyridoxamine 5'-phosphate oxidase: pdxH, K1T35_03640.
Pyridoxamine <=> Pyridoxal. Pyridoxamine + H2O + Oxygen <=> Pyridoxal + Ammonia + Hydrogen peroxide (R01710, EC 1.4.3.5). Catalysed by pyridoxamine 5'-phosphate oxidase: pdxH, K1T35_03640.

[Modules complete in this genome]
Pyridoxal phosphate biosynthesis, R5P + glyceraldehyde-3P + glutamine => pyridoxal-P (M00916)
